Galactose metabolism in Streptococcus mutans TCI 78
Subsystem of AGORA2 Streptococcus mutans TCI 78, a genome-scale metabolic model of Streptococcus mutans TCI 78, version 2.01. It holds 11 reactions and 18 genes.

- H2O + Lactose 6-phosphate <=> 6-Phospho-D-galactose + D-glucose in the cytosol. 6-phospho-beta-galactosidase (EC 3.2.1.85), no gene assigned.
- H2O + Lactose 6-phosphate <=> 6-Phospho-D-galactose + beta D-glucose in the cytosol. 6-phospho-beta-galactosidase (EC 3.2.1.85), encoded by K5C_RS0106685 or WP_002263058.1. MetaNetX MNXR59466.
- 6-Phospho-D-galactose <=> D-Tagatose 6-phosphate in the cytosol. galactose-6-phosphate isomerase (EC 5.3.1.26), encoded by K5C_RS0106715 or K5C_RS0106710. MetaNetX MNXR55526.
- 2-Dehydro-3-deoxy-D-galactonate 6-phosphate <=> Glyceraldehyde 3-phosphate + Pyruvate in the cytosol. 2-dehydro-3-deoxy-6-phosphogalactonate aldolase (EC 4.1.2.21), encoded by K5C_RS0104340 or folB [WP_002262834.1]. MetaNetX MNXR55208.
- D-Tagatose 1,6-biphosphate <=> Dihydroxyacetone phosphate + Glyceraldehyde 3-phosphate in the cytosol. Tagatose-bisphosphate aldolase (EC 4.1.2.40), encoded by K5C_RS0100480 or K5C_RS0106700. MetaNetX MNXR51075.
- ATP + D-Galactose => ADP + D-galactopyranose 1-phosphate + H+ in the cytosol. Galactokinase (EC 2.7.1.6), encoded by WP_019319660.1 or K5C_RS0103990. MetaNetX MNXR32659.
- D-galactopyranose 1-phosphate + H+ + UTP <=> Diphosphate + UDP-D-galactose(2-) in the cytosol. Galactose-1-Phosphate Uridylyltransferase (EC 2.7.7.10, 2.7.7.64), encoded by K5C_RS0103995 or WP_019317670.1. Rhea 14212; KEGG R00502; MetaNetX MNXR100014.
- UDPglucose <=> UDP-D-galactose(2-) in the cytosol. UDPglucose 4-Epimerase (EC 5.1.3.2), encoded by K5C_RS0109215 or K5C_RS0104000 or WP_002262881.1. KEGG R00291; MetaNetX MNXR105057.
- D-galactopyranose 1-phosphate + UDPglucose <=> D-Glucose 1-phosphate + UDP-D-galactose(2-) in the cytosol. UDPglucose-Hexose-1-Phosphate Uridylyltransferase (EC 2.7.7.12), no gene assigned. KEGG R00955; MetaNetX MNXR105090.
- D-Glucose 1-phosphate + H+ + UTP <=> Diphosphate + UDPglucose in the cytosol. UTP-Glucose-1-Phosphate Uridylyltransferase (EC 2.7.7.9), encoded by galU [WP_002262524.1] or K5C_RS0101410. MetaNetX MNXR69105.
- 1,4-Lactone + H2O <=> 4-Hydroxyacid + H+ in the cytosol. 1,4-Lactone hydroxyacylhydrolase, encoded by WP_002267295.1.

Genes: K5C_RS0106685, WP_002263058.1, K5C_RS0104340, folB, K5C_RS0106715, K5C_RS0106710, WP_019319660.1, K5C_RS0103990, K5C_RS0103995, WP_019317670.1, galU, K5C_RS0101410, WP_002267295.1, K5C_RS0100480, K5C_RS0106700, K5C_RS0109215, K5C_RS0104000, WP_002262881.1